bin36_IDBA_re-assembly_contigs.fa_assembly.RAST.mdl (vicru93/Community-scale-metabolic-modelling-in-AD): Citric Acid Cycle
Organism: an organism or community that the file does not name
3 reactions and 4 genes.
The model file names no subsystems; reactions are grouped by the subsystem or pathway that their identifiers have in BiGG, VMH, KEGG or MetaCyc, so a group may be only a fragment of its pathway.

1. fumarate reductase (rxn08528_c0), EC 1.3.99.1
   Fumarate + 2-Demethylmenaquinol 8 <-> Succinate + 2-Demethylmenaquinone 8  (cytosol)
   Genes: bin36_IDBA_re-assembly_contigs.fa_assembly.RAST.CDS.917_mRNA and bin36_IDBA_re-assembly_contigs.fa_assembly.RAST.CDS.917
   MetaNetX MNXR99639

2. fumarate reductase (rxn08527_c0), EC 1.3.99.1
   Fumarate + Menaquinol 8 <-> Succinate + Menaquinone 8  (cytosol)
   Genes: bin36_IDBA_re-assembly_contigs.fa_assembly.RAST.CDS.917_mRNA and bin36_IDBA_re-assembly_contigs.fa_assembly.RAST.CDS.917
   MetaNetX MNXR99637

3. Malate dehydrogenase (menaquinone 8 as acceptor) (rxn08901_c0), EC 1.1.99.16
   L-Malate + Menaquinone 8 -> Oxaloacetate + Menaquinol 8  (cytosol)
   Genes: bin36_IDBA_re-assembly_contigs.fa_assembly.RAST.CDS.784_mRNA and bin36_IDBA_re-assembly_contigs.fa_assembly.RAST.CDS.784
   MetaNetX MNXR101441

Genes: bin36_IDBA_re-assembly_contigs.fa_assembly.RAST.CDS.917_mRNA, bin36_IDBA_re-assembly_contigs.fa_assembly.RAST.CDS.917, bin36_IDBA_re-assembly_contigs.fa_assembly.RAST.CDS.784_mRNA, bin36_IDBA_re-assembly_contigs.fa_assembly.RAST.CDS.784